# Galactose metabolism - Erythrobacter litoralis HTCC2594
KEGG pathway eli00052
Organism: Erythrobacter litoralis HTCC2594 (Prokaryotes > Bacteria > Alphaproteobacteria > Erythrobacter)
The steps and any description are KEGG's general ones. This genome's genes are matched to them by orthology.
Class: Metabolism > Carbohydrate metabolism

## UDP-Gal biosynthesis, Gal => UDP-Gal (module M00554, complete in this genome)
1. alpha-D-Galactose => alpha-D-Galactose 1-phosphate. ATP + alpha-D-Galactose <=> ADP + alpha-D-Galactose 1-phosphate (R01092, EC 2.7.1.6). Catalysed by galactokinase: ELI_03500.
2. alpha-D-Galactose 1-phosphate <=> UDP-alpha-D-galactose. UDP-glucose + alpha-D-Galactose 1-phosphate <=> D-Glucose 1-phosphate + UDP-alpha-D-galactose (R00955, EC 2.7.7.12). Catalysed by UDPglucose--hexose-1-phosphate uridylyltransferase: ELI_03505.

## Further reactions
UDP-alpha-D-galactose <=> UDP-glucose. UDP-glucose <=> UDP-alpha-D-galactose (R00291, EC 5.1.3.2). Catalysed by UDP-glucose 4-epimerase: ELI_10930.
alpha-D-Glucose <=> alpha-D-Glucose 6-phosphate. ATP + alpha-D-Glucose <=> ADP + alpha-D-Glucose 6-phosphate (R01786, EC 2.7.1.2). Catalysed by glucokinase: ELI_00535.
Galactan => D-Galactose. Galactan + H2O <=> D-Galactose + Galactan (R01105, EC 3.2.1.23). Catalysed by beta-galactosidase: ELI_03710.
alpha-D-Galactosyl-(1->3)-1D-myo-inositol <=> D-Galactose + myo-Inositol. alpha-D-Galactosyl-(1->3)-1D-myo-inositol + H2O <=> myo-Inositol + D-Galactose (R01194, EC 3.2.1.22). Catalysed by alpha-galactosidase: ELI_03515.
Raffinose => Sucrose. Raffinose + H2O <=> D-Galactose + Sucrose (R01103, EC 3.2.1.22). Catalysed by alpha-galactosidase: ELI_03515.
Sucrose => D-Glucose + D-Fructose. Sucrose + H2O <=> D-Fructose + D-Glucose (R00801, EC 3.2.1.20). Catalysed by alpha-glucosidase: ELI_03175, ELI_03180.
Melibiose => D-Galactose + D-Glucose. Melibiose + H2O <=> D-Galactose + D-Glucose (R01101, EC 3.2.1.22). Catalysed by alpha-galactosidase: ELI_03515.
Stachyose => D-Galactose + Raffinose. Stachyose + H2O <=> Raffinose + D-Galactose (R03634, EC 3.2.1.22). Catalysed by alpha-galactosidase: ELI_03515.
D-Gal alpha 1->6D-Gal alpha 1->6D-Glucose => Melibiose + D-Galactose. D-Gal alpha 1->6D-Gal alpha 1->6D-Glucose + H2O <=> D-Galactose + Melibiose (R05549, EC 3.2.1.22). Catalysed by alpha-galactosidase: ELI_03515.
D-Glucose 1-phosphate <=> UDP-glucose. UTP + D-Glucose 1-phosphate <=> Diphosphate + UDP-glucose (R00289, EC 2.7.7.9). Catalysed by UTP--glucose-1-phosphate uridylyltransferase: ELI_12310.
3-beta-D-Galactosyl-sn-glycerol <=> Glycerol + D-Galactose. 3-beta-D-Galactosyl-sn-glycerol + H2O <=> D-Galactose + Glycerol (R01104, EC 3.2.1.22). Catalysed by alpha-galactosidase: ELI_03515.
Epimelibiose <=> D-Mannose + D-Galactose. Epimelibiose + H2O <=> D-Mannose + D-Galactose (R01329, EC 3.2.1.22). Catalysed by alpha-galactosidase: ELI_03515.
Melibiitol <=> D-Sorbitol + D-Galactose. Melibiitol + H2O <=> D-Sorbitol + D-Galactose (R02926, EC 3.2.1.22). Catalysed by alpha-galactosidase: ELI_03515.

## Modules complete in this genome
UDP-Gal biosynthesis, Gal => UDP-Gal (M00554)
